AGORA2 Escherichia coli 96 154: Urea cycle
Organism: Escherichia coli 96 154
10 reactions and 22 genes.

reaction | equation | compartment | EC | gene rule | PMID
ACGS: N-acetylglutamate synthase | Acetyl-CoA + L-glutamate -> N-acetyl-L-glutamate(2-) + CoA + H+ | cytosol | 2.3.1.1 | 869683.4.1486_1.peg | -
ACODAr: Acetylornithine deacetylase, reversible | N(2)-acetyl-L-ornithine + H2O <-> Acetate + Ornithine | cytosol | 3.5.1.14, 3.5.1.16 | 869683.4.1329_14.peg or 869683.4.2041_8.peg or 869683.4.443_10.peg or 869683.4.52_14.peg | -
GLYAMDTRc: Glycine Amidinotransferase, Cytosolic | L-arginine + Glycine <-> guanidinoacetic acid + Ornithine | cytosol | 2.1.4.1 | EC96154_RS07510 or EC96154_RS10045 or EC96154_RS03465 or WP_001003736.1 or EC96154_RS17365 or WP_000130182.1 | -
OCBT: ornithine carbamoyltransferase | Carbamoyl phosphate + Ornithine <-> L-citrulline + H+ + phosphate | cytosol | 2.1.3.3 | 869683.4.3045_21.peg | -
ORNDC: Ornithine Decarboxylase | H+ + Ornithine -> CO2 + Putrescine | cytosol | 4.1.1.17 | (EC96154_RS14990 or EC96154_RS04145 or WP_001297242.1 or WP_000839764.1) or (EC96154_RS15615 or WP_001120711.1) | -
SPMS: Spermidine Synthase | S-Adenosylmethioninamine + Putrescine -> 5-Methylthioadenosine + H+ + Spermidine | cytosol | 2.5.1.16 | EC96154_RS06995 | -
AGPR: N-acetyl-g-glutamyl-phosphate reductase | 2-acetamido-5-oxopentanoate + NADP+ + phosphate <-> N-acetyl-L-gamma-glutamyl phosphate(3-) + H+ + NADPH | cytosol | 1.2.1.38 | 869683.4.2670.peg | -
ARGN: Arginase | L-arginine + H2O -> Ornithine + Urea | cytosol | 3.5.3.1 | WP_071529037.1 | -
G5SADs: L-Glutamate 5-Semialdehyde Dehydratase (Spontaneous) | L-Glutamate 5-semialdehyde -> 1-Pyrroline-5-carboxylate + H2O + H+ | cytosol | - | - | -
r0156: L-Glutamine:Pyruvate Aminotransferase | L-glutamine + Pyruvate -> 2-oxoglutaramate + L-alanine | cytosol | 2.6.1.15 | WP_000069226.1 | -